AGORA2 Clostridium bolteae 90A5: Glutamate metabolism
Organism: Clostridium bolteae 90A5
9 reactions and 25 genes.

1. D-alanine transaminase (ALATA_D), EC 2.6.1.21
   2-Oxoglutarate + D-alanine <=> D-Glutamate + Pyruvate  (cytosol)
   Genes: HMPREF1095_RS03140
   MetaNetX MNXR629

2. D-Glutamate hydro-lyase (cyclizing) (GLUHL)
   D-Glutamate <=> 5-Oxo-D-proline + Water  (cytosol)
   Genes: WP_002568917.1 or HMPREF1095_RS19765

3. glutamate racemase (GLUR), EC 5.1.1.3
   D-Glutamate <=> L-glutamate  (cytosol)
   Genes: WP_002565435.1 or HMPREF1095_RS15275 or WP_002565432.1 or HMPREF1095_RS15260
   MetaNetX MNXR31606

4. ATP:L-glutamate 1-phosphotransferase (G1PT)
   ATP + L-glutamate + proton <=> ADP + L-Glutamyl 1-phosphate  (cytosol)
   Genes: WP_002569448.1 or HMPREF1095_RS28135

5. Glutamine Synthetase (GLNS), EC 6.3.1.2
   ATP + L-glutamate + Ammonium => ADP + L-glutamine + proton + hydrogenphosphate  (cytosol)
   Genes: WP_002572823.1 or HMPREF1095_RS24735 or (HMPREF1095_RS15270 or HMPREF1095_RS24095)
   Rhea 16172; KEGG R00253; MetaNetX MNXR100024

6. glutaminase (GLUN), EC 1.4.1.13, 1.4.7.1, 3.5.1.2, 3.5.1.38, 4.3.3.6, 6.3.4.2, 6.3.5.2, 6.3.5.4, 6.3.5.5
   L-glutamine + Water => L-glutamate + Ammonium  (cytosol)
   Genes: HMPREF1095_RS06800
   Rhea 15892; KEGG R00256; MetaNetX MNXR100030

7. glutamate dehydrogenase (NAD) (GLUDxi), EC 1.4.1.4
   L-glutamate + Water + Nicotinamide adenine dinucleotide => 2-Oxoglutarate + proton + Nicotinamide adenine dinucleotide - reduced + Ammonium  (cytosol)
   Genes: HMPREF1095_RS21720 or HMPREF1095_RS02060 or HMPREF1095_RS19530
   MetaNetX MNXR82979

8. glutamate dehydrogenase (NADP) (GLUDy), EC 1.4.1.4
   L-glutamate + Water + Nicotinamide adenine dinucleotide phosphate <=> 2-Oxoglutarate + proton + Nicotinamide adenine dinucleotide phosphate - reduced + Ammonium  (cytosol)
   Genes: HMPREF1095_RS21810 or HMPREF1095_RS21720 or HMPREF1095_RS02060 or HMPREF1095_RS19530
   MetaNetX MNXR82980

9. L-Glutamate:NADP+ oxidoreductase (transaminating) (GLUOX), EC 1.4.1.13
   2 L-glutamate + Nicotinamide adenine dinucleotide phosphate <=> 2-Oxoglutarate + L-glutamine + proton + Nicotinamide adenine dinucleotide phosphate - reduced  (cytosol)
   Genes: (HMPREF1095_RS06865 or HMPREF1095_RS04350 or HMPREF1095_RS05340 or HMPREF1095_RS27950) and (HMPREF1095_RS06860 or HMPREF1095_RS03075 or HMPREF1095_RS13745)
   MetaNetX MNXR31609

Genes: HMPREF1095_RS03140, WP_002569448.1, HMPREF1095_RS28135, WP_002572823.1, HMPREF1095_RS24735, HMPREF1095_RS15270, HMPREF1095_RS24095, HMPREF1095_RS21720, HMPREF1095_RS02060, HMPREF1095_RS19530, HMPREF1095_RS21810, WP_002568917.1, HMPREF1095_RS19765, HMPREF1095_RS06800, HMPREF1095_RS06865, HMPREF1095_RS04350, HMPREF1095_RS05340, HMPREF1095_RS27950, HMPREF1095_RS06860, HMPREF1095_RS03075, HMPREF1095_RS13745, WP_002565435.1, HMPREF1095_RS15275, WP_002565432.1, HMPREF1095_RS15260